One subsystem of iCZ843_M_2 (abzuniga22/gem3), a genome-scale metabolic model of an organism or community that the file does not name: 31 reactions.
The model file names no subsystems; reactions are grouped by the subsystem or pathway that their identifiers have in BiGG, VMH, KEGG or MetaCyc, so a group may be only a fragment of its pathway.

Boundary reactions, extracellular, both ways: H+; H2O; O2; CO2; btn; thm; ncam.
Boundary reactions, extracellular, enters the system: Phosphate; Nitrate; Sulfate; Fe2+; Fe3+; Magnesium; Sodium.
Boundary reactions, extracellular, closed by default: Ammonium; Bicarbonate; Nitrite; Urea; Guanine; Adenine; Allantoin; Hypoxanthine; L-Ornithine; HSO3; Succinate; gly.
Boundary reactions, extracellular, leaves the system: Acetate; Ethanol; Formate; H2; Glycolate.

Subsystem: Exchange/demand reaction